Exchange/demand reaction in Bradyrhizobium yuanmingense CCBAU 35157
Subsystem of AGORA2 Bradyrhizobium yuanmingense CCBAU 35157, a genome-scale metabolic model of Bradyrhizobium yuanmingense CCBAU 35157, version 2.01. It holds 119 reactions and 109 genes.

1. Demand for ATP, Cytosolic
   ATP + H2O => ADP + H+ + phosphate  (cytosol)

2. DNA replication
   => DNA replication  (cytosol)
   Genes: IC46_RS09935 and unknown gene and IC46_RS11500 and IC46_RS28205 and unknown gene and IC46_RS10735 and (IC46_RS20535 or IC46_RS16160 or IC46_RS37510) and IC46_RS24820 and IC46_RS23435 and IC46_RS34550 and IC46_RS28470 and IC46_RS04550 and IC46_RS09960 and IC46_RS34295 and IC46_RS05675 and IC46_RS28220 and IC46_RS31900 and IC46_RS20835 and IC46_RS09940 and IC46_RS28465 and (IC46_RS24600 or IC46_RS22380) and unknown gene and IC46_RS16545

3. Protein biosynthesis
   => Protein biosynthesis  (cytosol)
   Genes: IC46_RS25330 and IC46_RS25345 and IC46_RS31785 and IC46_RS29145 and IC46_RS23410 and IC46_RS16375 and IC46_RS28445 and IC46_RS25220 and IC46_RS28920 and IC46_RS01750 and IC46_RS10075 and (IC46_RS34425 or IC46_RS32950) and IC46_RS25225 and IC46_RS21755 and IC46_RS21885 and IC46_RS09930 and IC46_RS24235 and IC46_RS25335 and IC46_RS08155 and IC46_RS25270 and IC46_RS25295 and (IC46_RS38550 or IC46_RS04555) and IC46_RS25255 and IC46_RS25250 and IC46_RS25285 and IC46_RS25310 and IC46_RS21045 and IC46_RS06960 and IC46_RS06610 and IC46_RS34435 and unknown gene and IC46_RS31855 and IC46_RS25210 and IC46_RS25305 and IC46_RS21060 and IC46_RS25290 and IC46_RS25145 and IC46_RS05800 and IC46_RS03550 and IC46_RS03075 and IC46_RS25280 and IC46_RS25275 and (IC46_RS16645 or IC46_RS03750) and IC46_RS23925 and IC46_RS40130 and IC46_RS25165 and IC46_RS04830 and IC46_RS25235 and IC46_RS21245 and IC46_RS23265 and IC46_RS09300 and IC46_RS23930 and unknown gene and IC46_RS25195 and IC46_RS34415 and IC46_RS25245 and IC46_RS20720 and IC46_RS25230 and IC46_RS11105 and IC46_RS10725 and IC46_RS25240 and IC46_RS25215 and IC46_RS08960 and IC46_RS11100 and IC46_RS25155 and IC46_RS11095 and IC46_RS25260 and unknown gene and IC46_RS25265 and IC46_RS20715 and IC46_RS25190 and IC46_RS25300 and IC46_RS16370 and IC46_RS06950 and IC46_RS34580 and IC46_RS11110 and IC46_RS06945

4. RNA transcription
   => RNA transcription  (cytosol)
   Genes: unknown gene and IC46_RS25170 and IC46_RS31010 and IC46_RS31790 and IC46_RS21215 and unknown gene and IC46_RS22385 and unknown gene and IC46_RS25340 and IC46_RS21055 and unknown gene and IC46_RS25175 and IC46_RS34325

Boundary reactions, cytosol, leaves the system: 4-Hydroxy-benzyl alcohol; 5-deoxyribose; Biotin.

Boundary reactions, extracellular space, both ways: meso-2,6-Diaminoheptanedioate; 2-Hydroxyphenylacetate; L-cysteate(1-); Acetate; L-alanyl-L-aspartate; L-alanyl-L-glutamine; L-alanyl-L-glutamate; L-alanylglycine; L-alanyl-L-histidine; L-alanyl-L-leucine; L-alanyl-L-threonine; D-Arabinose; L-arabinose; L-arginine; L-asparagine; arsenite; arsenate; L-aspartate; Biotin; butanesulfonate; benzoate; Benzamide; calcium(2+); Cob(I)alamin; Cadmium; L-cysteinylglycine; Chloride; Carbon dioxide; Co2+; Cu2+; Deoxyguanosine; 2,3-dihydroxicinnamic acid; 3-(2,3-Dihydroxyphenyl)propanoate; Diacetyl; 2-deoxy-D-ribose; ethanesulfonate; Fe2+; Fe3+; Ferrichrome; Folate; Fumarate; D-glucose; L-glutamine; L-glutamate; Glycyl-L-asparagine; Glycyl-L-aspartate; Glycerol 3-phosphate; Gly-Cys; Glycyl-L-glutamine; Glycyl-L-glutamate; Glycylleucine; Glycyl-L-methionine; Glycylphenylalanine; Glycylproline; Glycyl-L-tyrosine; proton; Water; hexanesulfonate; Hg2+; L-histidine; L-isoleucine; Isethionic acid; potassium; L-leucine; L-lysine; L-malate; Maltose; Maltohexaose; maltotriose; D-Methionine; L-methionine; L-methionyl-L-alanine; L-methionine-R-sulfoxide; L-Methionine Sulfoxide; magnesium; Mn2+; D-Mannitol; 3-(n-Morpholino)Propanesulfonic Acid; Menaquinone 7; methanesulfonate; Sodium; Ammonium; nickel; Nitrite; Nitrate; O2; Ornithine; oxalate(2-); Lead; L-phenylalanine; Protoheme; hydrogenphosphate; Diphosphate; Phenylpropanoate; Putrescine; Pyruvate; D-ribose; Riboflavin; L-serine; sulfate; Spermidine; Succinate; sulfoacetate; Taurine; thiosulfate(2-); L-tyrosine; uracil; L-valine; aldehydo-D-xylose; Zinc.

Boundary reactions, cytosol, both ways: Produced biomass; Peptidoglycan polymer (n-1 subunits).